One subsystem of Clostridiales sp. 1_7_47FAA (cgj-tang/MAMBO_MCMC_run), a genome-scale metabolic model of unclassified Eubacteriales: 18 reactions and 21 genes.
The model file names no subsystems; reactions are grouped by the subsystem or pathway that their identifiers have in BiGG, VMH, KEGG or MetaCyc, so a group may be only a fragment of its pathway.

- D-Erythrose 4-phosphate + H2O + Phosphoenolpyruvate → 2-Dehydro-3-deoxy-D-arabino-heptonate 7-phosphate + phosphate in the cytosol. 3-deoxy-D-arabino-heptulosonate 7-phosphate synthetase (EC 4.1.2.15), encoded by 0000000.0.peg.1746 and 0000000.0.peg.3601.
- 2-Dehydro-3-deoxy-D-arabino-heptonate 7-phosphate → 3-Dehydroquinate + phosphate in the cytosol. 3-dehydroquinate synthase (EC 4.2.3.4), encoded by 0000000.0.peg.5318.
- 3-Dehydroquinate → 3-Dehydroshikimate + H2O in the cytosol. 3-dehydroquinate dehydratase, irreversible (EC 4.2.1.10), encoded by 0000000.0.peg.4832.
- 3-Dehydroshikimate + H+ + NADPH ⇌ NADP+ + Shikimate in the cytosol. shikimate dehydrogenase (EC 1.1.1.25), encoded by 0000000.0.peg.4835.
- ATP + Shikimate → ADP + H+ + Shikimate 5-phosphate in the cytosol. shikimate kinase (EC 2.7.1.71), encoded by 457421.5.peg.1171 or 457421.5.peg.4835.
- Phosphoenolpyruvate + Shikimate 5-phosphate ⇌ 5-O-(1-Carboxyvinyl)-3-phosphoshikimate + phosphate in the cytosol. 3-phosphoshikimate 1-carboxyvinyltransferase (EC 2.5.1.19), encoded by 457421.5.peg.1748.
- 5-O-(1-Carboxyvinyl)-3-phosphoshikimate → chorismate + phosphate in the cytosol. chorismate synthase (EC 4.2.3.5), encoded by 457421.5.peg.4265.
- chorismate + L-glutamine → anthranilate + L-glutamate(1-) + H+ + pyruvate in the cytosol. anthranilate synthase (EC 4.1.3.27), encoded by 457421.5.peg.1774 and 457421.5.peg.1775.
- anthranilate + 5-Phospho-alpha-D-ribose 1-diphosphate → Diphosphate + N-(5-Phospho-D-ribosyl)anthranilate in the cytosol. anthranilate phosphoribosyltransferase (EC 2.4.2.18), encoded by 457421.5.peg.1773.
- 2-Oxoglutarate + L-phenylalanine ⇌ L-glutamate(1-) + keto-phenylpyruvate in the cytosol. phenylalanine transaminase (EC 2.6.1.58), encoded by 0000000.0.peg.4860 and 0000000.0.peg.4861.
- 2-Oxoglutarate + L-tyrosine ⇌ 3-(4-hydroxyphenyl)pyruvate + L-glutamate(1-) in the cytosol. tyrosine transaminase (EC 2.6.1.5), encoded by 0000000.0.peg.4860 and 0000000.0.peg.4861.
- H2O + L-tryptophan ⇌ Indole + Ammonium + pyruvate in the cytosol. Tryptophanase (L-tryptophan) (EC 4.1.99.1), encoded by 0000000.0.peg.4079.
- chorismate → Prephenate in the cytosol. chorismate mutase (EC 5.4.99.5), encoded by 457421.5.peg.4406.
- NAD+ + Prephenate → 3-(4-hydroxyphenyl)pyruvate + CO2 + NADH in the cytosol. prephenate dehydrogenase (EC 1.3.1.12), encoded by 457421.5.peg.1747.
- NADP+ + Prephenate → 3-(4-hydroxyphenyl)pyruvate + CO2 + NADPH in the cytosol. PrephenateNADP+ oxidoreductase(decarboxylating) (EC 1.3.1.13), encoded by 0000000.0.peg.1747.
- H+ + Prephenate → CO2 + H2O + keto-phenylpyruvate in the cytosol. prephenate dehydratase (EC 4.2.1.51), encoded by 457421.5.peg.4406.
- 1-(2-Carboxyphenylamino)-1-deoxy-D-ribulose 5-phosphate + H+ → C-(3-Indolyl)-glycerol 3-phosphate + CO2 + H2O in the cytosol. indole-3-glycerol-phosphate synthase (EC 4.1.1.48), encoded by 457421.5.peg.1772.
- C-(3-Indolyl)-glycerol 3-phosphate + L-serine → Glyceraldehyde 3-phosphate + H2O + L-tryptophan in the cytosol. tryptophan synthase (indoleglycerol phosphate) (EC 4.2.1.20), encoded by 457421.5.peg.1769 and 457421.5.peg.1770.

Subsystem: Tyrosine, Tryptophan, and Phenylalanine Metabolism